Pathway: Ubiquinone and other terpenoid-quinone biosynthesis - Pseudomonas sp. ATCC 13867
KEGG pathway pdr00130
Organism: Pseudomonas sp. ATCC 13867 (Prokaryotes > Bacteria > other Gammaproteobacteria > Pseudomonas)
Derived from the reference map by orthology, which does not show that the pathway is active here.
Class: Metabolism > Metabolism of cofactors and vitamins

[Ubiquinone biosynthesis, prokaryotes, chorismate (+ polyprenyl-PP) => ubiquinol (module M00117, complete in this genome)]
(1) Chorismate <=> 4-Hydroxybenzoate. 4-Hydroxybenzoate + Pyruvate <=> Chorismate (R01302, EC 4.1.3.40). Catalysed by chorismate lyase: H681_24315.
(2) 4-Hydroxybenzoate + all-trans-Polyprenyl diphosphate => 4-Hydroxy-3-polyprenylbenzoate. all-trans-Polyprenyl diphosphate + 4-Hydroxybenzoate <=> 4-Hydroxy-3-polyprenylbenzoate + Diphosphate (R05000, EC 2.5.1.39). Catalysed by 4-hydroxybenzoate polyprenyltransferase: ubiA (H681_24320).
(3) 4-Hydroxy-3-polyprenylbenzoate => 2-Polyprenylphenol. 2-Polyprenylphenol + CO2 <=> 4-Hydroxy-3-polyprenylbenzoate (R04985, EC 4.1.1.98). Catalysed by 4-hydroxy-3-polyprenylbenzoate decarboxylase: H681_01385; flavin prenyltransferase: H681_04065.
(4) 2-Polyprenylphenol => 2-Polyprenyl-6-hydroxyphenol. 2-Polyprenylphenol + NADPH + H+ + Oxygen <=> 2-Polyprenyl-6-hydroxyphenol + NADP+ + H2O (R08768, EC 1.14.13.240). Catalysed by 2-polyprenylphenol 6-hydroxylase: H681_01465.
(5) 2-Polyprenyl-6-hydroxyphenol => 2-Polyprenyl-6-methoxyphenol. 2-Polyprenyl-6-hydroxyphenol + S-Adenosyl-L-methionine <=> 2-Polyprenyl-6-methoxyphenol + S-Adenosyl-L-homocysteine (R08769, EC 2.1.1.222). Catalysed by 2-polyprenyl-6-hydroxyphenyl methylase / 3-demethylubiquinone-9 3-methyltransferase: H681_17140.
(6) 2-Polyprenyl-6-methoxyphenol => 2-Methoxy-6-all-trans-polyprenyl-1,4-benzoquinol. 2-Polyprenyl-6-methoxyphenol + Oxygen <=> 2-Methoxy-6-all-trans-polyprenyl-1,4-benzoquinol + H2O (R12658, EC 1.14.13.-). Catalysed by 2-octaprenyl-6-methoxyphenol hydroxylase: H681_01460.
(7) 2-Methoxy-6-all-trans-polyprenyl-1,4-benzoquinol => 5-Methoxy-2-methyl-3-(all-trans-polyprenyl)benzene-1,4-diol. S-Adenosyl-L-methionine + 2-Methoxy-6-all-trans-polyprenyl-1,4-benzoquinol <=> S-Adenosyl-L-homocysteine + 5-Methoxy-2-methyl-3-(all-trans-polyprenyl)benzene-1,4-diol (R09737, EC 2.1.1.201). Catalysed by demethylmenaquinone methyltransferase / 2-methoxy-6-polyprenyl-1,4-benzoquinol methylase: ubiE (H681_02000).
(8) 5-Methoxy-2-methyl-3-(all-trans-polyprenyl)benzene-1,4-diol => 3-Demethylubiquinol. 5-Methoxy-2-methyl-3-(all-trans-polyprenyl)benzene-1,4-diol + Reduced acceptor + Oxygen <=> 3-Demethylubiquinol + Acceptor + H2O (R12067, EC 1.14.99.60). Catalysed by 3-demethoxyubiquinol 3-hydroxylase: H681_02620.
(9) 3-Demethylubiquinol => Ubiquinol. S-Adenosyl-L-methionine + 3-Demethylubiquinol <=> S-Adenosyl-L-homocysteine + Ubiquinol (R12657, EC 2.1.1.64). Catalysed by 2-polyprenyl-6-hydroxyphenyl methylase / 3-demethylubiquinone-9 3-methyltransferase: H681_17140.

[Further reactions]
1,4-Dihydroxy-2-naphthoyl-CoA => 1,4-Dihydroxy-2-naphthoate. 1,4-Dihydroxy-2-naphthoyl-CoA + H2O <=> 1,4-Dihydroxy-2-naphthoate + CoA (R07262, EC 3.1.2.28). Catalysed by 1,4-dihydroxy-2-naphthoyl-CoA hydrolase: H681_09955.
Demethylmenaquinol => Menaquinol. Demethylmenaquinol + S-Adenosyl-L-methionine <=> Menaquinol + S-Adenosyl-L-homocysteine (R09736, EC 2.1.1.163). Catalysed by demethylmenaquinone methyltransferase / 2-methoxy-6-polyprenyl-1,4-benzoquinol methylase: ubiE.
Phylloquinone => Phylloquinol. Phylloquinone + NADH + H+ <=> Phylloquinol + NAD+ (R03816, EC 1.6.5.2). Catalysed by NAD(P)H dehydrogenase (quinone): H681_24920, H681_08270; NAD(P)H dehydrogenase (quinone): H681_17910.
Links 2-Polyprenyl-3-methyl-6-methoxy-1,4-benzoquinone and 2-Polyprenyl-3-methyl-5-hydroxy-6-methoxy-1,4-benzoquinone. 2-Polyprenyl-3-methyl-6-methoxy-1,4-benzoquinone + Reduced acceptor + Oxygen <=> 2-Polyprenyl-3-methyl-5-hydroxy-6-methoxy-1,4-benzoquinone + Acceptor + H2O (R08775, EC 1.14.13.-). Catalysed by 3-demethoxyubiquinol 3-hydroxylase: H681_02620.
Menaquinone => Menaquinol. Menaquinone + H+ + NADH <=> Menaquinol + NAD+ (R02964, EC 1.6.5.2). Catalysed by NAD(P)H dehydrogenase (quinone): H681_24920, H681_08270; NAD(P)H dehydrogenase (quinone): H681_17910.
3-(4-Hydroxyphenyl)pyruvate => Homogentisate. 3-(4-Hydroxyphenyl)pyruvate + Oxygen <=> Homogentisate + CO2 (R02521, EC 1.13.11.27). Catalysed by 4-hydroxyphenylpyruvate dioxygenase: H681_08345.
4-Hydroxybenzoyl-CoA => 4-Hydroxybenzoate. 4-Hydroxybenzoyl-CoA + H2O <=> 4-Hydroxybenzoate + CoA (R01301, EC 3.1.2.23). Catalysed by 4-hydroxybenzoyl-CoA thioesterase: H681_17800.
2-Polyprenyl-6-methoxyphenol + Oxygen <=> 2-Polyprenyl-6-methoxy-1,4-benzoquinone + H2O (R08773, EC 1.14.13.-). Catalysed by 2-octaprenyl-6-methoxyphenol hydroxylase: H681_01460.
2-Polyprenyl-6-methoxy-1,4-benzoquinone + S-Adenosyl-L-methionine <=> 2-Polyprenyl-3-methyl-6-methoxy-1,4-benzoquinone + S-Adenosyl-L-homocysteine (R08774). Catalysed by demethylmenaquinone methyltransferase / 2-methoxy-6-polyprenyl-1,4-benzoquinol methylase: ubiE.

[Modules complete in this genome]
Ubiquinone biosynthesis, prokaryotes, chorismate (+ polyprenyl-PP) => ubiquinol (M00117)
Ubiquinone biosynthesis, O2-independent, prokaryotes, chorismate (+ polyprenyl-PP) => ubiquinol (M00989)
